One subsystem of SRR9220660.asm1 (Gibbons-Lab/2021_microbiome_course_data), a genome-scale metabolic model of an organism or community that the file does not name: 4 reactions and 4 genes.
The model file names no subsystems; reactions are grouped by the subsystem or pathway that their identifiers have in BiGG, VMH, KEGG or MetaCyc, so a group may be only a fragment of its pathway.

- ATP + CoA + Propionate (n-C3:0) => AMP + Propanoyl-CoA + Diphosphate in the cytosol. Acetyl-CoA synthase (propionate) (EC 6.2.1.17), encoded by k141_391_172 or k141_761_188 or k141_949_90.
- CoA + Propionyladenylate <=> AMP + Propanoyl-CoA in the cytosol. PACPT_1, encoded by k141_949_90.
- ATP + Bicarbonate + Propanoyl-CoA => ADP + H+ + (S)-Methylmalonyl-CoA + Phosphate in the cytosol. Propionyl-CoA carboxylase (EC 6.4.1.3), encoded by k141_700_159.
- ATP + Propionate (n-C3:0) <=> Propionyladenylate + Diphosphate in the cytosol. APAT_1, encoded by k141_949_90.

Genes: k141_391_172, k141_761_188, k141_949_90, k141_700_159

Subsystem: Propanoate metabolism